D-Glutamine and D-glutamate metabolism in Eggerthella lenta DSM 2243
Subsystem of 479437.5 (emmamglass/PATHGENN), a genome-scale metabolic model of Eggerthella lenta DSM 2243. It holds 4 reactions and 4 genes.
The model file names no subsystems; reactions are grouped by the subsystem or pathway that their identifiers have in BiGG, VMH, KEGG or MetaCyc, so a group may be only a fragment of its pathway.
Gene identifiers with a prefix, such as ele:Elen_2094, appear to be sequence matches in KEGG and can belong to other species.

- L-Alanine + ATP + UDP-MurNAc => UDP-N-acetylmuramoyl-L-alanine + ADP + Phosphate + H+ in the cytosol. UDP-N-acetylmuramate:L-alanine ligase (ADP-forming) (EC 6.3.2.8), encoded by ele:Elen_2094.
- D-Glutamate + UDP-N-acetylmuramoyl-L-alanine + ATP => UDP-N-acetylmuramoyl-L-alanyl-D-glutamate + ADP + Phosphate + H+ in the cytosol. UDP-N-acetylmuramoyl-L-alanine:D-glutamate ligase(ADP-forming) (EC 6.3.2.9), encoded by ele:Elen_2097.
- L-Glutamate <=> D-Glutamate in the cytosol. Glutamate Racemase (EC 5.1.1.3), encoded by ele:Elen_1955.
- D-Glutamine + H2O => NH3 + D-Glutamate in the cytosol. D-Glutamine amidohydrolase (EC 3.5.1.2, 3.5.1.35, 3.5.1.38), encoded by hht:F506_08165.